Cardiolipin Biosynthesis CL(i-14:0/i-14:0/i-20:0/22:0) (SMP0393283)

Organism: Homo sapiens
Category: Metabolite Pathway / Metabolic

Description
Cardiolipin (CL) is an important component of the inner mitochondrial membrane where it constitutes about 20% of the total lipid composition. It is essential for the optimal function of numerous enzymes that are involved in mitochondrial energy metabolism (Wikipedia). Cardiolipin biosynthesis occurs mainly in the mitochondria, but there also exists an alternative synthesis route for CDP-diacylglycerol that takes place in the endoplasmic reticulum. This second route may supplement this pathway. All membrane-localized enzymes are coloured dark green in the image. First, dihydroxyacetone phosphate (or glycerone phosphate) from glycolysis is used by the cytosolic enzyme glycerol-3-phosphate dehydrogenase [NAD(+)] to synthesize sn-glycerol 3-phosphate. Second, the mitochondrial outer membrane enzyme glycerol-3-phosphate acyltransferase esterifies an acyl-group to the sn-1 position of sn-glycerol 3-phosphate to form 1-acyl-sn-glycerol 3-phosphate (lysophosphatidic acid or LPA). Third, the enzyme 1-acyl-sn-glycerol-3-phosphate acyltransferase converts LPA into phosphatidic acid (PA or 1,2-diacyl-sn-glycerol 3-phosphate) by esterifying an acyl-group to the sn-2 position of the glycerol backbone. PA is then transferred to the inner mitochondrial membrane to continue cardiolipin synthesis. Fourth, magnesium-dependent phosphatidate cytidylyltransferase catalyzes the conversion of PA into CDP-diacylglycerol. Fifth, CDP-diacylglycerol--glycerol-3-phosphate 3-phosphatidyltransferase synthesizes phosphatidylglycerophosphate (PGP). Sixth, phosphatidylglycerophosphatase and protein-tyrosine phosphatase dephosphorylates PGP to form phosphatidylglycerol (PG). Last, cardiolipin synthase catalyzes the synthesis of cardiolipin by transferring a phosphatidyl group from a second CDP-diacylglycerol to PG. It requires a divalent metal cation cofactor.

Reactions among these elements
1. Dihydroxyacetone phosphate + NADH => Glycerol 3-phosphate + NAD; catalysed by Glycerol-3-phosphate dehydrogenase [NAD(+)], cytoplasmic (GPD1)
2. Isotetradecanoyl-CoA + Glycerol 3-phosphate => Coenzyme A + LysoPA(i-14:0/0:0); catalysed by Glycerol-3-phosphate acyltransferase (GPAM)
3. LysoPA(i-14:0/0:0) + Isotetradecanoyl-CoA => PA(i-14:0/i-14:0) + Coenzyme A; catalysed by 1-Acyl-sn-glycerol-3-phosphate acyltransferase epsilon (AGPAT5)
4. Cytidine triphosphate + PA(i-14:0/i-14:0) => Pyrophosphate + CDP-DG(i-14:0/i-14:0); catalysed by Phosphatidate cytidylyltransferase 2 (CDS2)
5. CDP-DG(i-14:0/i-14:0) + Glycerol 3-phosphate => PGP(i-14:0/i-14:0) + Cytidine monophosphate; catalysed by CDP-diacylglycerol--glycerol-3-phosphate 3-phosphatidyltransferase, mitochondrial (PGS1)

Proteins
Glycerol-3-phosphate dehydrogenase [NAD(+)], cytoplasmic (GPD1, P21695); 1-Acyl-sn-glycerol-3-phosphate acyltransferase epsilon (AGPAT5, Q9NUQ2); Phosphatidate cytidylyltransferase 2 (CDS2, O95674); CDP-diacylglycerol--glycerol-3-phosphate 3-phosphatidyltransferase, mitochondrial (PGS1, Q32NB8); Phosphatidylglycerophosphatase and protein-tyrosine phosphatase 1 (PTPMT1, Q8WUK0); Cardiolipin synthase (CRLS1, Q9UJA2); Glycerol-3-phosphate acyltransferase

Genes in the diagram
GPAM

Metabolites
CDP-DG(i-14:0/i-14:0); Coenzyme A; Cytidine monophosphate; Cytidine triphosphate; Dihydroxyacetone phosphate; Glycerol 3-phosphate; Hydrogen Ion; Isotetradecanoyl-CoA; LysoPA(i-14:0/0:0); NAD; NADH; PA(i-14:0/i-14:0); PG(16:0/16:0); PGP(i-14:0/i-14:0); Phosphate; Pyrophosphate; Water

References
PMID 16678169, PMID 21173190, PMID 22409430, PMID 16460752, PMID 24549054, PMID 7772607, PMID 14702039, PMID 17974005